A KEGG organism pathway
Organism: Cereibacter sphaeroides ATCC 17029 (Prokaryotes > Bacteria > Alphaproteobacteria > Cereibacter)
Genes are placed on KEGG's reference pathway by orthology. The organism may not use every step.

Reaction sequence 1
(1) D-Fructose 6-phosphate + D-Glyceraldehyde 3-phosphate <=> D-Erythrose 4-phosphate + D-Xylulose 5-phosphate (R01067, EC 2.2.1.1). Catalysed by transketolase: Rsph17029_1601, Rsph17029_3641, Rsph17029_3642, Rsph17029_4001.
(2) D-Erythrose 4-phosphate + D-Fructose 6-phosphate <=> Sedoheptulose 7-phosphate + D-Glyceraldehyde 3-phosphate. Sedoheptulose 7-phosphate + D-Glyceraldehyde 3-phosphate <=> D-Erythrose 4-phosphate + D-Fructose 6-phosphate (R08575, EC 2.2.1.2). Catalysed by transaldolase: Rsph17029_2213.
(3) Sedoheptulose 7-phosphate + D-Glyceraldehyde 3-phosphate <=> D-Ribose 5-phosphate + D-Xylulose 5-phosphate (R01641, EC 2.2.1.1). Catalysed by transketolase: Rsph17029_1601, Rsph17029_3641, Rsph17029_3642, Rsph17029_4001.
(4) D-Xylulose 5-phosphate <=> D-Ribulose 5-phosphate. D-Ribulose 5-phosphate <=> D-Xylulose 5-phosphate (R01529, EC 5.1.3.1). Catalysed by ribulose-phosphate 3-epimerase: Rsph17029_1430.
(5) D-Ribulose 5-phosphate <=> D-Ribose 5-phosphate. D-Ribose 5-phosphate <=> D-Ribulose 5-phosphate (R01056, EC 5.3.1.6). Catalysed by ribose 5-phosphate isomerase A: Rsph17029_2003.

Reaction sequence 2
(1) beta-D-Glucose 6-phosphate => D-Glucono-1,5-lactone 6-phosphate. beta-D-Glucose 6-phosphate + NADP+ <=> D-Glucono-1,5-lactone 6-phosphate + NADPH + H+ (R02736, EC 1.1.1.363, 1.1.1.49). Catalysed by glucose-6-phosphate 1-dehydrogenase: Rsph17029_1392.
(2) D-Glucono-1,5-lactone 6-phosphate => 6-Phospho-D-gluconate. D-Glucono-1,5-lactone 6-phosphate + H2O <=> 6-Phospho-D-gluconate (R02035, EC 3.1.1.31). Catalysed by 6-phosphogluconolactonase: Rsph17029_1393.
(3) 6-Phospho-D-gluconate => 2-Dehydro-3-deoxy-6-phospho-D-gluconate. 6-Phospho-D-gluconate <=> 2-Dehydro-3-deoxy-6-phospho-D-gluconate + H2O (R02036, EC 4.2.1.12). Catalysed by phosphogluconate dehydratase: Rsph17029_1303.
(4) 2-Dehydro-3-deoxy-6-phospho-D-gluconate <=> D-Glyceraldehyde 3-phosphate + Pyruvate (R05605, EC 4.1.2.14). Catalysed by 2-dehydro-3-deoxyphosphogluconate aldolase / (4S)-4-hydroxy-2-oxoglutarate aldolase: Rsph17029_1302.

Reaction sequence 3 (genes listed for only part of it)
(1) beta-D-Glucose 6-phosphate => D-Glucono-1,5-lactone 6-phosphate. Reaction R02736 (Rsph17029_1392), as in step 1 of reaction sequence 2. Alternatively: beta-D-Glucose 6-phosphate + NAD+ <=> D-Glucono-1,5-lactone 6-phosphate + NADH + H+ (R10907, EC 1.1.1.363). Catalysed by glucose-6-phosphate 1-dehydrogenase: Rsph17029_1392.
(2) D-Glucono-1,5-lactone 6-phosphate => 6-Phospho-D-gluconate. Reaction R02035 (Rsph17029_1393), as in step 2 of reaction sequence 2.
(3) 6-Phospho-D-gluconate => D-Ribulose 5-phosphate. Reaction R01528 or R10221. No gene is listed for this step.
(4) D-Ribulose 5-phosphate <=> D-Xylulose 5-phosphate. Reaction R01529 (Rsph17029_1430), as in step 4 of reaction sequence 1.
(5) From the product of step 3: D-Ribulose 5-phosphate <=> D-Ribose 5-phosphate. Reaction R01056 (Rsph17029_2003), as in step 5 of reaction sequence 1.
(6) D-Ribose 5-phosphate + D-Xylulose 5-phosphate <=> Sedoheptulose 7-phosphate + D-Glyceraldehyde 3-phosphate. Reaction R01641 (Rsph17029_1601, Rsph17029_3641, Rsph17029_3642, Rsph17029_4001), as in step 3 of reaction sequence 1.
(7) Sedoheptulose 7-phosphate + D-Glyceraldehyde 3-phosphate <=> D-Erythrose 4-phosphate + D-Fructose 6-phosphate. Reaction R08575 (Rsph17029_2213), as in step 2 of reaction sequence 1.
(8) D-Erythrose 4-phosphate + D-Xylulose 5-phosphate <=> D-Fructose 6-phosphate + D-Glyceraldehyde 3-phosphate. Reaction R01067 (Rsph17029_1601, Rsph17029_3641, Rsph17029_3642, Rsph17029_4001), as in step 1 of reaction sequence 1.
(9) D-Fructose 6-phosphate <=> alpha-D-Glucose 6-phosphate. alpha-D-Glucose 6-phosphate <=> D-Fructose 6-phosphate (R13199, EC 5.3.1.9). Catalysed by glucose-6-phosphate isomerase: Rsph17029_1394.
(10) alpha-D-Glucose 6-phosphate <=> beta-D-Glucose 6-phosphate (R02739, EC 5.3.1.9). Catalysed by glucose-6-phosphate isomerase: Rsph17029_1394.

Reaction sequence 4 (genes listed for only part of it)
(1) D-Ribulose 5-phosphate + Formaldehyde <=> D-arabino-Hex-3-ulose 6-phosphate. Reaction R05338. No gene is listed for this step.
(2) D-arabino-Hex-3-ulose 6-phosphate <=> D-Fructose 6-phosphate. Reaction R05339. No gene is listed for this step.
(3) D-Fructose 6-phosphate => D-Fructose 1,6-bisphosphate. ATP + D-Fructose 6-phosphate <=> ADP + D-Fructose 1,6-bisphosphate (R00756, EC 2.7.1.11). Catalysed by 6-phosphofructokinase 2: Rsph17029_1009.
(4) D-Fructose 1,6-bisphosphate <=> D-Glyceraldehyde 3-phosphate. D-Fructose 1,6-bisphosphate <=> Glycerone phosphate + D-Glyceraldehyde 3-phosphate (R01068, EC 4.1.2.13). Catalysed by fructose-bisphosphate aldolase, class II: Rsph17029_2942, Rsph17029_4003; fructose-bisphosphate aldolase, class I: Rsph17029_1151.

Further reactions
D-Ribose 5-phosphate <=> 5-Phospho-alpha-D-ribose 1-diphosphate. ATP + D-Ribose 5-phosphate <=> AMP + 5-Phospho-alpha-D-ribose 1-diphosphate (R01049, EC 2.7.6.1). Catalysed by ribose-phosphate pyrophosphokinase: Rsph17029_0976.
2-Dehydro-3-deoxy-D-gluconate => 2-Dehydro-3-deoxy-6-phospho-D-gluconate. ATP + 2-Dehydro-3-deoxy-D-gluconate <=> ADP + 2-Dehydro-3-deoxy-6-phospho-D-gluconate (R01541, EC 2.7.1.45). Catalysed by 2-dehydro-3-deoxygluconokinase: Rsph17029_2141.
D-Fructose 1,6-bisphosphate => D-Fructose 6-phosphate. D-Fructose 1,6-bisphosphate + H2O <=> D-Fructose 6-phosphate + Orthophosphate (R00762, EC 3.1.3.11). Catalysed by fructose-1,6-bisphosphatase I: Rsph17029_2944, Rsph17029_3999; fructose-1,6-bisphosphatase II / sedoheptulose-1,7-bisphosphatase: Rsph17029_2058.
alpha-D-Glucose 6-phosphate <=> beta-D-Fructose 6-phosphate (R02740, EC 5.3.1.9). Catalysed by glucose-6-phosphate isomerase: Rsph17029_1394.
D-Glycerate => 2-Phospho-D-glycerate. D-Glycerate + ATP <=> 2-Phospho-D-glycerate + ADP (R08572, EC 2.7.1.165). Catalysed by glycerate 2-kinase: Rsph17029_3797.
D-Ribose <=> D-Ribose 5-phosphate. ATP + D-Ribose <=> ADP + D-Ribose 5-phosphate (R01051, EC 2.7.1.15). Catalysed by ribokinase: Rsph17029_2877, Rsph17029_3427, Rsph17029_3470.
alpha-D-Ribose 1-phosphate <=> D-Ribose 5-phosphate (R01057, EC 5.4.2.2, 5.4.2.7). Catalysed by phosphoglucomutase: Rsph17029_1529; phosphopentomutase: Rsph17029_0249.
2-Deoxy-D-ribose 1-phosphate <=> 2-Deoxy-D-ribose 5-phosphate (R02749, EC 5.4.2.7). Catalysed by phosphopentomutase: Rsph17029_0249.
2-Deoxy-D-ribose 5-phosphate <=> D-Glyceraldehyde 3-phosphate. 2-Deoxy-D-ribose 5-phosphate <=> D-Glyceraldehyde 3-phosphate + Acetaldehyde (R01066, EC 4.1.2.4). Catalysed by deoxyribose-phosphate aldolase: Rsph17029_3471.
Deoxyribose <=> 2-Deoxy-D-ribose 5-phosphate. 2-Deoxy-D-ribose 5-phosphate + ADP <=> Deoxyribose + ATP (R02750, EC 2.7.1.15, 2.7.1.229). Catalysed by ribokinase: Rsph17029_2877, Rsph17029_3427, Rsph17029_3470.
D-Glucose => D-Glucono-1,5-lactone. D-Glucose + Ubiquinone <=> D-Glucono-1,5-lactone + Ubiquinol (R06620, EC 1.1.5.2). Catalysed by quinoprotein glucose dehydrogenase: Rsph17029_1330, Rsph17029_3539.

Compounds on the reference map, across all species
Pyruvate; D-Glucose; D-Fructose 6-phosphate; D-Ribose 5-phosphate; D-Glyceraldehyde 3-phosphate; 5-Phospho-alpha-D-ribose 1-diphosphate; D-Ribose; 3-Phospho-D-glycerate; D-Glucono-1,5-lactone; D-Ribulose 5-phosphate; 2-Dehydro-3-deoxy-D-gluconate; beta-D-Glucose; D-Xylulose 5-phosphate; D-Gluconic acid; D-Glycerate; D-Erythrose 4-phosphate; 6-Phospho-D-gluconate; D-Fructose 1,6-bisphosphate; D-Glyceraldehyde; alpha-D-Ribose 1-phosphate; 2-Phospho-D-glycerate; alpha-D-Glucose 6-phosphate; 2-Deoxy-D-ribose 1-phosphate; 2-Deoxy-D-ribose 5-phosphate; D-Ribose 1,5-bisphosphate; beta-D-Glucose 6-phosphate; D-Ribulose 1,5-bisphosphate; 6-Phospho-2-dehydro-D-gluconate; D-Glucono-1,5-lactone 6-phosphate; Deoxyribose; Sedoheptulose; 2-Amino-2-deoxy-D-gluconate; 2-Dehydro-3-deoxy-6-phospho-D-gluconate; Sedoheptulose 7-phosphate; D-arabino-Hex-3-ulose 6-phosphate; 2-Keto-D-gluconic acid; D-Glucosaminate-6-phosphate

Name of this pathway: Pentose phosphate pathway - Cereibacter sphaeroides ATCC 17029
KEGG pathway rsh00030
Class: Metabolism > Carbohydrate metabolism

The pentose phosphate pathway is a process of glucose turnover that produces NADPH as reducing equivalents and pentoses as essential parts of nucleotides. There are two different phases in the pathway. One is irreversible oxidative phase in which glucose-6P is converted to ribulose-5P by oxidative decarboxylation, and NADPH is generated. The other is reversible non-oxidative phase in which phosphorylated sugars are interconverted to generate xylulose-5P, ribulose-5P, and ribose-5P. Phosphoribosyl pyrophosphate (PRPP) formed from ribose-5P is an activated compound used in the biosynthesis of histidine and purine/pyrimidine nucleotides. This pathway map also shows the Entner-Doudoroff pathway where 6-P-gluconate is dehydrated and then cleaved into pyruvate and glyceraldehyde-3P.

Modules complete in this genome
Glucuronate degradation, glucuronate => pyruvate + glyceraldehyde-3P (M00061)
PRPP biosynthesis, ribose-5P => PRPP (M00005)
Pentose phosphate pathway, non-oxidative phase, fructose-6P => ribose-5P (M00007)
Entner-Doudoroff pathway, glucose-6P => glyceraldehyde-3P + pyruvate (M00008)

Related pathways
Glycolysis / Gluconeogenesis; Pentose and glucuronate interconversions; Galactose metabolism; Purine metabolism; Pyrimidine metabolism; Histidine metabolism; Glyoxylate and dicarboxylate metabolism; Vitamin B6 metabolism
